Bacteroides sp. 20_3 (Tharos-ux/miscoto_tp): Reactions with no subsystem
Organism: Parabacteroides sp. 20_3
1 reaction.

reaction | equation | compartment | EC | gene rule | PMID
biomass0 | 0.0078094 NADP+ + 34.7965 H2O + 0.25601 L-glutamate(1-) + 0.0078094 acyl carrier protein + 0.0078094 CoA + 40.1701 ATP + 0.2091 GTP + 0.0078094 NAD+ + 0.25601 L-glutamine + 0.011747 dTTP + 0.12988 CTP + 0.011747 dATP + 0.011747 dCTP + 0.011747 dGTP + 0.23468 L-aspartate(1-) + 0.50006 L-alanine + 0.5958 Glycine + 0.092623 L-histidine + 0.43866 L-leucine + 0.24665 L-threonine + 0.0078094 S-Adenosyl-L-methionine + 0.08898 L-cysteine + 0.28827 L-argininium(1+) + 0.23468 L-asparagine + 0.14934 L-methionine + 0.0078094 calcium(2+) + 0.0078094 sulfate + 0.0078094 Co2+ + 0.14027 UTP + 0.2097 L-serine + 0.0078094 Cu2+ + 0.33355 L-lysinium(1+) + 0.0078094 Fe2+ + 0.0078094 Fe3+ + 0.0078094 FAD + 0.18056 L-phenylalanine + 0.21543 L-proline + 0.13425 L-tyrosine + 0.0078094 potassium + 0.28255 L-isoleucine + 0.0078094 magnesium + 0.0078094 Mn2+ + 0.092476 Undecaprenyl diphosphate + 0.092476 Peptidoglycan polymer (n subunits) + 0.0078094 Pyridoxal 5'-phosphate + 0.0078094 Riboflavin + 0.055157 L-tryptophan + 0.4116 L-valine + 0.0078094 Zinc + DNA replication + Protein biosynthesis + 0.0078094 Chloride + RNA transcription -> 40 H+ + 39.9922 phosphate + 0.6024 Diphosphate + 40 ADP + 0.0078094 apoprotein + Produced biomass + 0.092476 Peptidoglycan polymer (n-1 subunits) | cytosol | - | - | -